Gut microbiome atlas model msp_0157: Valine, leucine and isoleucine biosynthesis
Organism: Klebsiella aerogenes (metagenomic species pangenome msp_0157)
13 reactions.
The model file names no subsystems; reactions are grouped by the subsystem or pathway that their identifiers have in BiGG, VMH, KEGG or MetaCyc, so a group may be only a fragment of its pathway.

1. rxn00735, EC 1.1.1.85
   NADH + CO2 + 2-Oxobutyrate <=> NAD + D-erythro-3-Methylmalate  (cytosol)

2. rxn02751
   H2O + Citraconate <=> D-erythro-3-Methylmalate  (cytosol)

3. 3-Carboxy-3-hydroxy-4-methylpentanoate 3-methyl-2-oxobutanoate-lyase, EC 2.3.3.13, 4.1.3.12
   H2O + Acetyl-CoA + 3-Methyl-2-oxobutanoate => CoA + H+ + 2-Isopropylmalate  (cytosol)

4. 2-Isopropylmalate hydro-lyase, EC 4.2.1.33
   2-Isopropylmalate <=> H2O + 2-Isopropylmaleate  (cytosol)

5. 3-Isopropylmalate hydro-lyase, EC 4.2.1.33
   3-Isopropylmalate <=> H2O + 2-Isopropylmaleate  (cytosol)

6. 3-Isopropylmalate:NAD+ oxidoreductase, EC 1.1.1.85
   NAD + 3-Isopropylmalate <=> NADH + H+ + 2-isopropyl-3-oxosuccinate  (cytosol)

7. (R)-2,3-Dihydroxy-3-methylbutanoate:NADP+ oxidoreductase, EC 1.1.1.86
   NADPH + H+ + 2-Oxo-3-hydroxyisovalerate => NADP + 2,3-Dihydroxy-isovalerate  (cytosol)

8. rxn05109, EC 2.3.3.-, 2.3.1.182
   H2O + Pyruvate + Acetyl-CoA => CoA + H+ + D-Citramalate  (cytosol)

9. (R)-2-Methylmalate hydro-lyase, EC 4.2.1.35
   D-Citramalate <=> H2O + Citraconate  (cytosol)

10. 2-aceto-2-hydroxybutanoate synthase, EC 4.1.3.18
   Pyruvate + H+ + 2-Oxobutyrate => CO2 + 2-Aceto-2-hydroxybutanoate  (cytosol)

11. (S)-2-Aceto-2-hydroxybutanoate:NADP+ oxidoreductase (isomerizing), EC 1.1.1.86, 5.4.99.3
   2-Aceto-2-hydroxybutanoate <=> (R)-3-Hydroxy-3-methyl-2-oxopentanoate  (cytosol)

12. (R)-2,3-Dihydroxy-3-methylpentanoate:NADP+ oxidoreductase, EC 1.1.1.86
   NADPH + H+ + (R)-3-Hydroxy-3-methyl-2-oxopentanoate => NADP + 2,3-Dihydroxy-3-methylvalerate  (cytosol)

13. (R)-2,3-Dihydroxy-3-methylpentanoate hydro-lyase, EC 4.2.1.9
   2,3-Dihydroxy-3-methylvalerate => H2O + 3MOP  (cytosol)